Oxidative phosphorylation in Corynebacterium amycolatum SK46
Subsystem of AGORA 1.03 Corynebacterium amycolatum SK46, a genome-scale metabolic model of Corynebacterium amycolatum SK46. It holds 5 reactions and 7 genes.

reaction | equation | compartment | EC | gene rule | PMID
CCOuq: Cytochrome Cbb3 oxidase (Ubiquinol) | 4 proton [cytosol] + 0.5 O2 [cytosol] + Ubiquinol-8 [cytosol] → Water [cytosol] + 4 proton [extracellular space] + Ubiquinone-8 [cytosol] | several | - | 553204.6.peg.1519 and 553204.6.peg.2148 and 553204.6.peg.926 | -
CYO1b: cytochrome-c oxidase (2 protons) | 2 Ferrocytochrome C + 2 proton + 0.5 O2 → 2 Ferricytochrome c + Water | cytosol | - | g.2252.peg.1949 or g.2252.peg.167 or g.2252.peg.2078 | -
CYOO3: cytochrome-c oxidase (H+/e- = 2) | 2 Ferrocytochrome C [cytosol] + 6 proton [cytosol] + 0.5 O2 [cytosol] → 2 Ferricytochrome c [cytosol] + Water [cytosol] + 4 proton [extracellular space] | several | 1.9.3.1 | unknown gene and g.2252.peg.2078 and g.2252.peg.1949 and g.2252.peg.167 | -
CYOmq: Cytochrome oxidase, proton pump (Menaquinol) | 4 proton [cytosol] + Menaquinol 8 [cytosol] + 0.5 O2 [cytosol] → Water [cytosol] + 4 proton [extracellular space] + Menaquinone 8 [cytosol] | several | - | 553204.6.peg.1519 and 553204.6.peg.2148 and 553204.6.peg.926 | -
PPA: Inorganic Diphosphatase | Water + Diphosphate → proton + 2 hydrogenphosphate | cytosol | 3.6.1.1 | g.2252.peg.1996 | -